Result_Arabidopsis_CoreModel (ankueken/SCC): cellulose synthesis
Organism: Arabidopsis thaliana
3 reactions and 10 genes.

reaction | equation | compartment | EC | gene rule | PMID
cellulose synthase | H2O, water + UDP-Glucose => Uridine diphosphate + Cellulose, 1 repeat units | cytosol | 2.4.1.12 | CESA1 or CESA2 or CEV1 or CESA4 or CESA5 or CESA6 or IRX3 or IRX1 or CESA9 or CESA10 | -
cellulose synthase | UDP-Glucose + Cellulose, 1 repeat units => Uridine diphosphate + Cellulose, 2 repeat units | cytosol | 2.4.1.12 | CESA1 or CESA2 or CEV1 or CESA4 or CESA5 or CESA6 or IRX3 or IRX1 or CESA9 or CESA10 | -
cellulose synthase | UDP-Glucose + Cellulose, 2 repeat units => Uridine diphosphate + Cellulose, 3 repeat units | cytosol | 2.4.1.12 | CESA1 or CESA2 or CEV1 or CESA4 or CESA5 or CESA6 or IRX3 or IRX1 or CESA9 or CESA10 | -

Genes: CESA1, CESA2, CEV1, CESA4, CESA5, CESA6, IRX3, IRX1, CESA9, CESA10